# Cardiolipin Biosynthesis CL(i-14:0/i-18:0/i-18:0/i-20:0) (SMP0464530)

Organism: Homo sapiens
Category: Metabolite Pathway / Metabolic

## Description
Cardiolipin (CL) is an important component of the inner mitochondrial membrane where it constitutes about 20% of the total lipid composition. It is essential for the optimal function of numerous enzymes that are involved in mitochondrial energy metabolism (Wikipedia). Cardiolipin biosynthesis occurs mainly in the mitochondria, but there also exists an alternative synthesis route for CDP-diacylglycerol that takes place in the endoplasmic reticulum. This second route may supplement this pathway. All membrane-localized enzymes are coloured dark green in the image. First, dihydroxyacetone phosphate (or glycerone phosphate) from glycolysis is used by the cytosolic enzyme glycerol-3-phosphate dehydrogenase [NAD(+)] to synthesize sn-glycerol 3-phosphate. Second, the mitochondrial outer membrane enzyme glycerol-3-phosphate acyltransferase esterifies an acyl-group to the sn-1 position of sn-glycerol 3-phosphate to form 1-acyl-sn-glycerol 3-phosphate (lysophosphatidic acid or LPA). Third, the enzyme 1-acyl-sn-glycerol-3-phosphate acyltransferase converts LPA into phosphatidic acid (PA or 1,2-diacyl-sn-glycerol 3-phosphate) by esterifying an acyl-group to the sn-2 position of the glycerol backbone. PA is then transferred to the inner mitochondrial membrane to continue cardiolipin synthesis. Fourth, magnesium-dependent phosphatidate cytidylyltransferase catalyzes the conversion of PA into CDP-diacylglycerol. Fifth, CDP-diacylglycerol--glycerol-3-phosphate 3-phosphatidyltransferase synthesizes phosphatidylglycerophosphate (PGP). Sixth, phosphatidylglycerophosphatase and protein-tyrosine phosphatase dephosphorylates PGP to form phosphatidylglycerol (PG). Last, cardiolipin synthase catalyzes the synthesis of cardiolipin by transferring a phosphatidyl group from a second CDP-diacylglycerol to PG. It requires a divalent metal cation cofactor.

## References
PMID 16678169, PMID 21173190, PMID 22409430, PMID 16460752, PMID 24549054, PMID 7772607, PMID 14702039, PMID 17974005